Pathway: Nitrogen cycle - Enterobacter cloacae ECNIH4
KEGG pathway ecln01310
Organism: Enterobacter cloacae ECNIH4 (Prokaryotes > Bacteria > Enterobacteria > Enterobacter)
The steps and any description are KEGG's general ones. This genome's genes are matched to them by orthology.
Class: Pathway map

Dissimilatory nitrate reduction, nitrate => ammonia (module M00530, complete in this genome)
1) Nitrate => Nitrite. Nitrite + Acceptor + H2O <=> Nitrate + Reduced acceptor (R00798, EC 1.7.99.-). Catalysed by nitrate reductase / nitrite oxidoreductase, alpha subunit: narZ (ECNIH4_10080), narZ (ECNIH4_11290); nitrate reductase / nitrite oxidoreductase, beta subunit: narH (ECNIH4_10085), narH (ECNIH4_11285); assimilatory nitrate reductase catalytic subunit: ECNIH4_10055; nitrate reductase gamma subunit: narI (ECNIH4_10095), narI (ECNIH4_11275). Alternatively: Nitrate + Hydroquinone <=> Nitrite + Quinone + H2O (R09497, EC 1.7.5.1). Catalysed by nitrate reductase / nitrite oxidoreductase, alpha subunit: narZ; nitrate reductase / nitrite oxidoreductase, beta subunit: narH; nitrate reductase gamma subunit: narI.
2) Nitrite => Ammonia. Ammonia + 3 NAD+ + 2 H2O <=> Nitrite + 3 NADH + 3 H+ (R00787, EC 1.7.1.15, 1.7.1.4). Catalysed by nitrite reductase [NAD(P)H]: ECNIH4_10050; nitrite reductase (NADH) large subunit: ECNIH4_02000; nitrite reductase (NADH) small subunit: nirD (ECNIH4_01995).

Modules complete in this genome
- Assimilatory nitrate reduction, nitrate => ammonia (M00531)
- Dissimilatory nitrate reduction, nitrate => ammonia (M00530)
